Glutathione metabolism in Latilactobacillus sakei
Subsystem of Lactobacillus sakei strain RI-394 (Tjmoutinho/Lactobacillus), a genome-scale metabolic model of Latilactobacillus sakei. It holds 4 reactions and 3 genes.
The model file names no subsystems; reactions are grouped by the subsystem or pathway that their identifiers have in BiGG, VMH, KEGG or MetaCyc, so a group may be only a fragment of its pathway.

1. L-cysteinylglycine dipeptidase, EC 3.4.11.1, 3.4.11.2, 3.4.11.23
   H2O + Cys-Gly <=> Glycine + L-Cysteine  (cytosol)
   Genes: 1599__SBML_DOT%SBML_DOT__peg_._1439

2. L-Glutamate:L-cysteine gamma-ligase (ADP-forming), EC 6.3.2.2
   ATP + L-Glutamate + L-Cysteine => ADP + Phosphate + H+ + gamma-Glutamylcysteine  (cytosol)
   Genes: 1599__SBML_DOT%SBML_DOT__peg_._1443

3. glutathione gamma-glutamylaminopeptidase, EC 2.3.2.2, 3.4.19.13
   L-Glutamate + Cys-Gly => H2O + GSH  (cytosol)

4. Thiosulfate:thiol sulfurtransferase, EC 2.8.1.3
   2 GSH + H2S2O3 <=> H+ + Sulfite + Oxidized glutathione + H2S  (cytosol)
   Genes: 1599__SBML_DOT%SBML_DOT__peg_._1017